One subsystem of SRR9206367.asm1 (Gibbons-Lab/2021_microbiome_course_data), a genome-scale metabolic model of an organism or community that the file does not name: 10 reactions and 6 genes.
The model file names no subsystems; reactions are grouped by the subsystem or pathway that their identifiers have in BiGG, VMH, KEGG or MetaCyc, so a group may be only a fragment of its pathway.

reaction | equation | compartment | EC | gene rule | PMID
3  nucleotidase  guanosine 3  phosphate | Guanosine 3 phosphate + H2O <-> Guanosine + Phosphate | cytosol | 3.1.3.6 | k141_43_264 | -
Deoxycytidine kinase | ATP + Deoxycytidine -> ADP + DCMP + H+ | cytosol | 2.7.1.145, 2.7.1.213, 2.7.1.74 | k141_42_32 | -
Deoxyinosine kinase | ATP + Deoxyinosine -> ADP + DIMP C10H12N4O7P + H+ | cytosol | - | k141_10_38 | -
NAD kinase  GTP | GTP + NAD+ -> GDP + H+ + NADP+ | cytosol | 2.7.1.23 | k141_0_16 | -
NAD kinase  dATP | DATP + NAD+ -> DADP + H+ + NADP+ | cytosol | 2.7.1.23 | k141_0_16 | -
NAD kinase  dGTP | DGTP + NAD+ -> DGDP + H+ + NADP+ | cytosol | 2.7.1.23 | k141_0_16 | -
NAD kinase  dCTP | DCTP + NAD+ -> DCDP + H+ + NADP+ | cytosol | 2.7.1.23 | k141_0_16 | -
NAD kinase  dTTP | DTTP + NAD+ -> DTDP + H+ + NADP+ | cytosol | 2.7.1.23 | k141_0_16 | -
Phosphoribosylformylglycinamidine synthase | ATP + N2-Formyl-N1-(5-phospho-D-ribosyl)glycinamide + L-Glutamine + H2O -> ADP + 2-(Formamido)-N1-(5-phospho-D-ribosyl)acetamidine + L-Glutamate + 2 H+ + Phosphate | cytosol | 6.3.5.3 | k141_12_15 | -
Phosphoribosylaminoimidazole synthetase | ATP + 2-(Formamido)-N1-(5-phospho-D-ribosyl)acetamidine -> ADP + 5-amino-1-(5-phospho-D-ribosyl)imidazole + H+ + Phosphate | cytosol | 6.3.3.1 | k141_12_18 | -

Genes: k141_43_264, k141_42_32, k141_10_38, k141_0_16, k141_12_18, k141_12_15

Subsystem: Nucleotides and nucleic acids